AGORA2 Escherichia coli O104 H4 str Ec11 5603: Fluorobenzoate degradation
Organism: Escherichia coli O104 H4 str Ec11 5603
3 reactions and 1 gene.

- 3-Fluorocyclohexadiene-cis,cis-1,2-diol-1-carboxylate + NAD+ => 3-Fluorocatechol + CO2 + NADH in the cytosol. 3-fluorocyclohexadiene-cis,cis-1,2-diol-1-carboxylate:NAD+oxidoreductase (decarboxylating), encoded by WP_000347664.1.
- 4-Fluorocyclohexadiene-cis,cis-1,2-diol-1-carboxylate + NAD+ <=> 4-Fluorocatechol + CO2 + NADH in the cytosol. 4-fluorocyclohexadiene-cis,cis-1,2-diol-1-carboxylate:NAD+oxidoreductase (decarboxylating), encoded by WP_000347664.1.
- 5-Fluorocyclohexadiene-cis,cis-1,2-diol-1-carboxylate + NAD+ <=> 4-Fluorocatechol + CO2 + NADH in the cytosol. 5-Fluorocyclohexadiene-cis,cis-1,2-diol-1-carboxylate:NAD+oxidoreductase (decarboxylating), encoded by WP_000347664.1.